Hexuronide and Hexuronate Degradation (SMP0435972)

Organism: Campylobacter concisus 13826
Category: Metabolite Pathway / Metabolic
Propagated by homology from SMP0000854

Description:
Beta-D-glucuronosides, D-glucuronate and D-fructuronate can be used as a source of carbon for E.coli. They are imported into E.coli's periplasmic space by membrane-associated protein (UidC/gusC), and are further imported into cytoplasm by hydrogen symporter. Beta-glucuronides undergoes hydrolysis by beta-D-glucuronidase to form D-glucuronate. D-glucuronate is isomerized by D-glucuronate isomerase to form D-fructuronate. D-fructuronate is further reduced to D-mannonate by D-mannonate oxidoreductase. D-mannonate dehydratase dehydrated to yield 2-dehydro-3-deoxy-D-gluconate. At this point, a common enzyme, 2-keto-3-deoxygluconokinase, phosphorylates 2-dehydro-3-deoxy-D-gluconate to yield 2-dehydro-3-deoxy-D-gluconate-6-phosphate. This product is then process by KHG/KDPG aldolase which in turn produces D-Glyceraldehyde 3-phosphate and Pyruvic Acid which then go into their respective sub pathways: glycolysis and pyruvate dehydrogenase. The pathway can also start from 3 other points: a hydrogen ion symporter (gluconate/fructuronate transporter GntP) of D-fructuronate, a hydrogen ion symporter (Hexuronate transporter) of aldehydo-D-galacturonate that spontaneously turns into D-tagaturonate. This compound can also be obtained by the reaction of aldehydo-L-galactonate with a NAD dependent l-galactonate oxidoreductase resulting in the release of NADH, hydrogen ion. Tagaturonate then undergoes an NADH-dependent reduction to D-altronate through an altronate oxidoreductase. D-altronate undergoes dehydration to yield 2-dehydro-3-deoxy-D-gluconate, the third and last point where the reaction can start from a hydrogen symporter of a 2-dehydro-3-deoy-D-gluconate.